370_genome (pavan-kumar-s/community_modelling): L-tyrosine biosynthesis I
Organism: an organism or community that the file does not name
4 reactions and 3 genes.

1. L-Tryptophan:2-oxoglutarate aminotransferase (rxn00483_c0), EC 2.6.1.1, 2.6.1.57, 2.6.1.27
   2-Oxoglutarate + L-Tryptophan <-> L-Glutamate + Indolepyruvate  (cytosol)
   Genes: NODE_2_529718_528534 or NODE_3_447652_446558

2. 5-Hydroxy-L-tryptophan:2-oxoglutarate aminotransferase (rxn01947_c0), EC 2.6.1.1, 2.6.1.57, 2.6.1.27
   2-Oxoglutarate + 5-Hydroxy-L-tryptophan <-> L-Glutamate + 5-Hydroxyindolepyruvate  (cytosol)
   Genes: NODE_2_529718_528534 or NODE_3_447652_446558

3. Chorismate pyruvatemutase (rxn01256_c0), EC 5.4.99.5
   Chorismate -> Prephenate  (cytosol)

4. Prephenate:NAD+ oxidoreductase(decarboxylating) (rxn01268_c0), EC 1.3.1.12
   NAD + Prephenate -> CO2 + NADH + p-hydroxyphenylpyruvate  (cytosol)
   Genes: NODE_3_87401_86361

Genes: NODE_2_529718_528534, NODE_3_447652_446558, NODE_3_87401_86361